miBC2022_Anaerotardibacter_muris_CLA_AA_M13-draft (thh32/MiMiC2): pyrimidine deoxyribonucleotides de novo biosynthesis II
Organism: an organism or community that the file does not name
19 reactions and 2 genes.

1. NAD+ phosphohydrolase (rxn00076_c0), EC 3.6.1.23, 3.6.1.9, 3.6.1.19
   H2O + NAD => 2 H+ + AMP + Nicotinamide ribonucleotide  (cytosol)
   Genes: NODE_5_length_169996_cov_67.907809_51713_50880

2. FAD nucleotidohydrolase (rxn00121_c0), EC 3.6.1.23, 3.6.1.9, 3.6.1.19
   H2O + FAD => 2 H+ + AMP + FMN  (cytosol)
   Genes: NODE_5_length_169996_cov_67.907809_51713_50880

3. UDP-glucose glucophosphohydrolase (rxn00212_c0), EC 3.6.1.23, 3.6.1.9, 3.6.1.19
   H2O + UDP-glucose => 2 H+ + UMP + Glucose-1-phosphate  (cytosol)
   Genes: NODE_5_length_169996_cov_67.907809_51713_50880

4. GTP diphosphohydrolase (diphosphate-forming) (rxn00301_c0), EC 3.6.1.23, 3.6.1.9, 3.6.1.19
   H2O + GTP => 2 H+ + PPi + GMP  (cytosol)
   Genes: NODE_5_length_169996_cov_67.907809_51713_50880

5. 3'-phosphoadenylyl-sulfate sulfohydrolase (rxn00359_c0), EC 3.6.1.23, 3.6.1.9, 3.6.1.19
   H2O + 3-phosphoadenylylsulfate => 2 H+ + Adenosine 3-5-bisphosphate + Sulfate  (cytosol)
   Genes: NODE_5_length_169996_cov_67.907809_51713_50880

6. Uridine triphosphate pyrophosphohydrolase (rxn00463_c0), EC 3.6.1.23, 3.6.1.9, 3.6.1.19
   H2O + UTP => 2 H+ + PPi + UMP  (cytosol)
   Genes: NODE_5_length_169996_cov_67.907809_51713_50880

7. Inosine 5'-triphosphate pyrophosphohydrolase (rxn00514_c0), EC 3.6.1.23, 3.6.1.9, 3.6.1.19
   H2O + ITP => 2 H+ + PPi + IMP  (cytosol)
   Genes: NODE_5_length_169996_cov_67.907809_51713_50880

8. XTP pyrophosphohydrolase (rxn01962_c0), EC 3.6.1.23, 3.6.1.9, 3.6.1.19
   H2O + XTP => 2 H+ + PPi + XMP  (cytosol)
   Genes: NODE_5_length_169996_cov_67.907809_51713_50880

9. Deamino-NAD+ nucleotidohydrolase (rxn02154_c0), EC 3.6.1.23, 3.6.1.9, 3.6.1.19
   H2O + Deamido-NAD => 2 H+ + AMP + Nicotinate ribonucleotide  (cytosol)
   Genes: NODE_5_length_169996_cov_67.907809_51713_50880

10. Dephospho-CoA nucleotidohydrolase (rxn02176_c0), EC 3.6.1.23, 3.6.1.9, 3.6.1.19
   H2O + Dephospho-CoA => 2 H+ + AMP + Phosphopantetheine  (cytosol)
   Genes: NODE_5_length_169996_cov_67.907809_51713_50880

11. 2'-Deoxyinosine-5'-triphosphate pyrophosphohydrolase (rxn02518_c0), EC 3.6.1.23, 3.6.1.9, 3.6.1.19
   H2O + dITP => 2 H+ + PPi + dIMP  (cytosol)
   Genes: NODE_5_length_169996_cov_67.907809_51713_50880

12. Dinucleotide nucleotidohydrolase (rxn05763_c0), EC 3.6.1.23, 3.6.1.9, 3.6.1.19
   H2O + Dinucleotide => 2 Mononucleotide  (cytosol)
   Genes: NODE_5_length_169996_cov_67.907809_51713_50880

13. inosine triphosphate pyrophosphatase (rxn11771_c0), EC 3.6.1.23, 3.6.1.9, 3.6.1.19
   H2O + 6-Thioinosine-5'-triphosphate => H+ + PPi + 6-Thioinosine 5'-monophosphate  (cytosol)
   Genes: NODE_5_length_169996_cov_67.907809_51713_50880

14. Anaerobic Adenosine desoxribonucleotide-triphosphate reductase (rxn90013_c0), EC 1.1.98.6
   H+ + ATP + Formate => CO2 + H2O + dATP  (cytosol)
   Genes: NODE_8_length_82720_cov_50.464068_56239_58536

15. Anaerobic Cytosine desoxribonucleotide-triphosphate reductase (rxn90014_c0), EC 1.1.98.6
   H+ + Formate + CTP => CO2 + H2O + dCTP  (cytosol)
   Genes: NODE_8_length_82720_cov_50.464068_56239_58536

16. Anaerobic Guanine desoxribonucleotide-triphosphate reductase (rxn90015_c0), EC 1.1.98.6
   H+ + GTP + Formate => CO2 + H2O + dGTP  (cytosol)
   Genes: NODE_8_length_82720_cov_50.464068_56239_58536

17. 2'-Deoxyguanosine 5'-triphosphate diphosphohydrolase (rxn01351_c0), EC 3.6.1.23, 3.6.1.9, 3.6.1.19
   H2O + dGTP => 2 H+ + PPi + dGMP  (cytosol)
   Genes: NODE_5_length_169996_cov_67.907809_51713_50880

18. Anaerobic Uridine desoxribonucleotide-triphosphate reductase (rxn90016_c0), EC 1.1.98.6
   H+ + UTP + Formate => CO2 + H2O + dUTP  (cytosol)
   Genes: NODE_8_length_82720_cov_50.464068_56239_58536

19. dUTP nucleotidohydrolase (rxn01519_c0), EC 3.6.1.23, 3.6.1.9, 3.6.1.19
   H2O + dUTP => 2 H+ + PPi + dUMP  (cytosol)
   Genes: NODE_5_length_169996_cov_67.907809_51713_50880

Genes: NODE_5_length_169996_cov_67.907809_51713_50880, NODE_8_length_82720_cov_50.464068_56239_58536